Cofactor and Prosthetic Group Biosynthesis in Clostridium polynesiense MS1
Subsystem of EMBL GEMs Clostridium polynesiense MS1, a genome-scale metabolic model of Clostridium polynesiense MS1. It holds 88 reactions and 62 genes.
The model file names no subsystems; reactions are grouped by the subsystem or pathway that their identifiers have in BiGG, VMH, KEGG or MetaCyc, so a group may be only a fragment of its pathway.

1. Acyl-carrier protein synthase, EC 2.7.8.7
   Apoprotein + Coenzyme A → Acyl carrier protein + H+ + Adenosine 3',5'-bisphosphate  (cytosol)
   Genes: WP_040213312.1

2. 4-aminobenzoate synthase, EC 4.1.3.38
   4-amino-4-deoxychorismate → 4-Aminobenzoate + H+ + Pyruvate  (cytosol)
   Genes: WP_040211587.1

3. Dihydropteroate synthase, EC 2.5.1.15
   4-Aminobenzoate + 6-hydroxymethyl-dihydropterin pyrophosphate → Dihydropteroate + Diphosphate  (cytosol)

4. Dihydrofolate synthase, EC 6.3.2.17
   ATP + Dihydropteroate + L-Glutamate → ADP + 7,8-Dihydrofolate + H+ + Phosphate  (cytosol)
   Genes: WP_040213506.1

5. Dihydrofolate reductase, EC 1.5.1.3
   7,8-Dihydrofolate + H+ + Nicotinamide adenine dinucleotide phosphate - reduced ⇌ Nicotinamide adenine dinucleotide phosphate + 5,6,7,8-Tetrahydrofolate  (cytosol)
   Genes: WP_040211037.1 or WP_040212314.1

6. 1-deoxy-D-xylulose 5-phosphate synthase, EC 2.2.1.7
   Glyceraldehyde 3-phosphate + H+ + Pyruvate → CO2 + 1-deoxy-D-xylulose 5-phosphate  (cytosol)
   Genes: WP_040211861.1

7. 1-deoxy-D-xylulose reductoisomerase, EC 1.1.1.267
   1-deoxy-D-xylulose 5-phosphate + H+ + Nicotinamide adenine dinucleotide phosphate - reduced → 2-C-methyl-D-erythritol 4-phosphate + Nicotinamide adenine dinucleotide phosphate  (cytosol)
   Genes: WP_040211733.1

8. 2-C-methyl-D-erythritol 4-phosphate cytidylyltransferase, EC 2.7.7.60
   2-C-methyl-D-erythritol 4-phosphate + CTP + H+ → 4-(cytidine 5'-diphospho)-2-C-methyl-D-erythritol + Diphosphate  (cytosol)
   Genes: WP_040209972.1

9. 4-(cytidine 5'-diphospho)-2-C-methyl-D-erythritol kinase, EC 2.7.1.148
   4-(cytidine 5'-diphospho)-2-C-methyl-D-erythritol + ATP → 2-phospho-4-(cytidine 5'-diphospho)-2-C-methyl-D-erythritol + ADP + H+  (cytosol)
   Genes: WP_040210584.1

10. 2-C-methyl-D-erythritol 2,4-cyclodiphosphate synthase, EC 4.6.1.12
   2-phospho-4-(cytidine 5'-diphospho)-2-C-methyl-D-erythritol → 2-C-methyl-D-erythritol 2,4-cyclodiphosphate + CMP  (cytosol)
   Genes: WP_040212519.1

11. 2C-methyl-D-erythritol 2,4 cyclodiphosphate dehydratase
   2-C-methyl-D-erythritol 2,4-cyclodiphosphate + Nicotinamide adenine dinucleotide - reduced → 1-hydroxy-2-methyl-2-(E)-butenyl 4-diphosphate + H2O + Nicotinamide adenine dinucleotide  (cytosol)
   Genes: WP_040211735.1

12. 1-hydroxy-2-methyl-2-(E)-butenyl 4-diphosphate reductase (dmpp), EC 1.17.1.2
   H+ + 1-hydroxy-2-methyl-2-(E)-butenyl 4-diphosphate + Nicotinamide adenine dinucleotide - reduced → Dimethylallyl diphosphate + H2O + Nicotinamide adenine dinucleotide  (cytosol)
   Genes: WP_040210692.1

13. Dimethylallyltranstransferase, EC 2.5.1.1
   Dimethylallyl diphosphate + Isopentenyl diphosphate → Geranyl diphosphate + Diphosphate  (cytosol)
   Genes: WP_040211862.1

14. Geranyltranstransferase, EC 2.5.1.10
   Geranyl diphosphate + Isopentenyl diphosphate → Farnesyl diphosphate + Diphosphate  (cytosol)
   Genes: WP_040211862.1

15. Octaprenyl pyrophosphate synthase, EC 2.5.1.90
   Farnesyl diphosphate + 5 Isopentenyl diphosphate → All-trans-Octaprenyl diphosphate + 5 Diphosphate  (cytosol)

16. 1,4-dihydroxy-2-naphthoate octaprenyltransferase
   1,4-Dihydroxy-2-naphthoate + All-trans-Octaprenyl diphosphate → 2-Demethylmenaquinone 8 + CO2 + H+ + Diphosphate  (cytosol)
   Genes: WP_040214384.1

17. S-adenosylmethione:2-demethylmenaquinone methyltransferase
   2-Demethylmenaquinone 8 + S-Adenosyl-L-methionine → S-Adenosyl-L-homocysteine + H+ + Menaquinone 8  (cytosol)
   Genes: WP_040215181.1

18. 1,4-dihydroxy-2-naphthoate octaprenyltransferase, EC 2.5.1.74
   1,4-Dihydroxy-2-naphthoate + H+ + All-trans-Octaprenyl diphosphate → 2-Demethylmenaquinol 8 + CO2 + Diphosphate  (cytosol)
   Genes: WP_040213107.1

19. S-adenosylmethione:2-demthylmenaquinole methyltransferase (menaquinone 8), EC 2.1.1.163
   2-Demethylmenaquinol 8 + S-Adenosyl-L-methionine → S-Adenosyl-L-homocysteine + H+ + Menaquinol 8  (cytosol)
   Genes: WP_040215181.1 or WP_052447399.1

20. Undecaprenyl diphosphate synthase, EC 2.5.1, 2.5.1.31, 2.5.1.
   Farnesyl diphosphate + 8 Isopentenyl diphosphate → 8 Diphosphate + Undecaprenyl diphosphate  (cytosol)
   Genes: WP_040211730.1

21. Isopentenyl-diphosphate D-isomerase, EC 5.3.3.2
   Isopentenyl diphosphate ⇌ Dimethylallyl diphosphate  (cytosol)
   Genes: WP_040210305.1

22. 1-hydroxy-2-methyl-2-(E)-butenyl 4-diphosphate reductase (ipdp), EC 1.17.1.2
   H+ + 1-hydroxy-2-methyl-2-(E)-butenyl 4-diphosphate + Nicotinamide adenine dinucleotide - reduced → H2O + Isopentenyl diphosphate + Nicotinamide adenine dinucleotide  (cytosol)
   Genes: WP_040210692.1

23. Thiazole phosphate synthesis
   ATP + L-Cysteine + 1-deoxy-D-xylulose 5-phosphate + L-Tyrosine → 4-Methyl-5-(2-phosphoethyl)-thiazole + L-Alanine + AMP + CO2 + H+ + H2O + Diphosphate + 4-Hydroxy-benzyl alcohol  (cytosol)
   Genes: WP_040214782.1 or (WP_040212256.1 and WP_040215316.1)

24. Thiamine-phosphate diphosphorylase, EC 2.5.1.3
   2-Methyl-4-amino-5-hydroxymethylpyrimidine diphosphate + 4-Methyl-5-(2-phosphoethyl)-thiazole + H+ → Diphosphate + Thiamin monophosphate  (cytosol)
   Genes: WP_040213554.1 or WP_040213555.1

25. Thiamine-phosphate kinase, EC 2.7.4.16
   ATP + Thiamin monophosphate → ADP + Thiamine diphosphate  (cytosol)

26. Biotin synthase, EC 2.8.1.6
   Dethiobiotin + 2 Sulfur ⇌ Biotin + Hydrogen sulfide  (cytosol)
   Genes: WP_040214783.1

27. GDP diphosphokinase, EC 2.7.6.5
   ATP + GDP → AMP + H+ + Guanosine 3',5'-bis(diphosphate)  (cytosol)
   Genes: WP_040213193.1

28. Guanosine-3',5'-bis(diphosphate) 3'-diphosphatase, EC 3.1.7.2
   H2O + Guanosine 3',5'-bis(diphosphate) → GDP + Diphosphate  (cytosol)
   Genes: WP_040213193.1

29. Glutathione oxidoreductase, EC 1.8.1.7
   Oxidized glutathione + H+ + Nicotinamide adenine dinucleotide phosphate - reduced ⇌ 2 Reduced glutathione + Nicotinamide adenine dinucleotide phosphate  (cytosol)

30. GTP cyclohydrolase I, EC 3.5.4.16
   GTP + H2O → 2-Amino-4-hydroxy-6-(erythro-1,2,3-trihydroxypropyl)dihydropteridine triphosphate + Formate + H+  (cytosol)

31. Dihydroneopterin triphosphate pyrophosphatase, EC 3.6.1.67
   2-Amino-4-hydroxy-6-(erythro-1,2,3-trihydroxypropyl)dihydropteridine triphosphate + H2O → Dihydroneopterin monophosphate + H+ + Diphosphate  (cytosol)
   Genes: WP_040212318.1 or WP_040212720.1

32. Dihydroneopterin monophosphate dephosphorylase, EC 3.6.1.-
   Dihydroneopterin monophosphate + H2O → Dihydroneopterin + Phosphate  (cytosol)
   Genes: WP_040210381.1 or WP_040212720.1

33. Dihydroneopterin aldolase reversible, EC 4.1.2.25
   Dihydroneopterin ⇌ 6-hydroxymethyl dihydropterin + Glycolaldehyde  (cytosol)
   Genes: WP_040213760.1

34. 6-hydroxymethyl-dihydropterin pyrophosphokinase, EC 2.7.6.3
   6-hydroxymethyl dihydropterin + ATP → 6-hydroxymethyl-dihydropterin pyrophosphate + AMP + H+  (cytosol)

35. GTP diphosphokinase, EC 2.7.6.5
   ATP + GTP → AMP + Guanosine 3'-diphosphate 5'-triphosphate + H+  (cytosol)
   Genes: WP_040210271.1 or WP_040211503.1 or WP_040213193.1

36. Guanosine 3'-diphosphate 5'-triphosphate 3'-diphosphatase, EC 3.1.7.2
   Guanosine 3'-diphosphate 5'-triphosphate + H2O → GTP + Diphosphate  (cytosol)
   Genes: WP_040213193.1

37. Hydroxymethylpyrimidine kinase (ATP), EC 2.7.1.49
   4-Amino-5-hydroxymethyl-2-methylpyrimidine + ATP → 4-Amino-2-methyl-5-phosphomethylpyrimidine + ADP + H+  (cytosol)
   Genes: WP_040213555.1

38. Phosphomethylpyrimidine kinase, EC 2.7.4.7
   4-Amino-2-methyl-5-phosphomethylpyrimidine + ATP → 2-Methyl-4-amino-5-hydroxymethylpyrimidine diphosphate + ADP  (cytosol)
   Genes: WP_040213362.1 or WP_040213555.1

39. 2-Methyl-4-amino-5-hydroxymethylpyrimidine diphosphatase
   2-Methyl-4-amino-5-hydroxymethylpyrimidine diphosphate + H2O → 4-Amino-2-methyl-5-phosphomethylpyrimidine + H+ + Phosphate  (cytosol)
   Genes: WP_040210215.1

40. Isochorismate synthase, EC 5.4.4.2
   Chorismate ⇌ Isochorismate  (cytosol)

41. Lipoate-ATP adenylate transferase, EC 2.7.7.63
   ATP + Lipoate → Lipoyl-AMP + Diphosphate  (cytosol)
   Genes: WP_040215318.1

42. Lipoyl-adenylate protein ligase
   Lipoyl-AMP → AMP + Lipoate (protein bound)  (cytosol)
   Genes: WP_040215318.1

43. 3-methyl-2-oxobutanoate hydroxymethyltransferase, EC 2.1.2.11
   3-Methyl-2-oxobutanoate + H2O + 5,10-Methylenetetrahydrofolate → 2-Dehydropantoate + 5,6,7,8-Tetrahydrofolate  (cytosol)

44. 2-dehydropantoate 2-reductase, EC 1.1.1.169
   2-Dehydropantoate + H+ + Nicotinamide adenine dinucleotide phosphate - reduced → Nicotinamide adenine dinucleotide phosphate + (R)-Pantoate  (cytosol)

45. Pantothenate synthase, EC 6.3.2.1
   Beta-Alanine + ATP + (R)-Pantoate → AMP + H+ + (R)-Pantothenate + Diphosphate  (cytosol)

46. Pantothenate kinase, EC 2.7.1.33
   ATP + (R)-Pantothenate → D-4'-Phosphopantothenate + ADP + H+  (cytosol)
   Genes: WP_040213807.1

47. Phosphopantothenate-cysteine ligase, EC 6.3.2.5
   D-4'-Phosphopantothenate + CTP + L-Cysteine → N-((R)-4-Phosphopantothenoyl)-L-cysteine + CMP + H+ + Diphosphate  (cytosol)
   Genes: WP_040211635.1

48. Phosphopantothenoylcysteine decarboxylase, EC 4.1.1.36
   N-((R)-4-Phosphopantothenoyl)-L-cysteine + H+ → CO2 + Pantetheine 4'-phosphate  (cytosol)
   Genes: WP_040211635.1

49. Pantetheine-phosphate adenylyltransferase, EC 2.7.7.3
   ATP + H+ + Pantetheine 4'-phosphate → Dephospho-CoA + Diphosphate  (cytosol)
   Genes: WP_040210110.1 or WP_040211664.1

50. Dephospho-CoA kinase, EC 2.7.1.24
   ATP + Dephospho-CoA → ADP + Coenzyme A + H+  (cytosol)
   Genes: WP_040212168.1

51. NAD diphosphatase, EC 3.6.1.9
   H2O + Nicotinamide adenine dinucleotide → AMP + 2 H+ + NMN  (cytosol)
   Genes: WP_040212413.1 or WP_040215308.1

52. NAD kinase, EC 2.7.1.23
   ATP + Nicotinamide adenine dinucleotide → ADP + H+ + Nicotinamide adenine dinucleotide phosphate  (cytosol)
   Genes: WP_040211859.1

53. NAD synthase (nh3), EC 6.3.1.5
   ATP + Deamino-NAD+ + Ammonium → AMP + H+ + Nicotinamide adenine dinucleotide + Diphosphate  (cytosol)
   Genes: WP_040212071.1

54. Nicotinamidase, EC 3.5.1.19
   H2O + Nicotinamide → Nicotinate + Ammonium  (cytosol)
   Genes: WP_040213060.1

55. Octanoate non-lipoylated apo domain ligase
   ATP + H+ + Octanoate (n-C8:0) → AMP + Octanoate (protein bound) + Diphosphate  (cytosol)
   Genes: WP_040215318.1

56. Lipoate synthase
   [4Fe-4S] iron-sulfur cluster + 2 S-Adenosyl-L-methionine + H+ + Nicotinamide adenine dinucleotide + Octanoate (protein bound) → [2Fe-2S] iron-sulfur cluster + 2 5'-Deoxyadenosine + 2 Fe2+ + Lipoate (protein bound) + 2 L-Methionine + Nicotinamide adenine dinucleotide - reduced  (cytosol)

57. Biotin synthase
   [2Fe-2S] iron-sulfur cluster + S-Adenosyl-L-methionine + Dethiobiotin → [2Fe-1S] desulfurated iron-sulfur cluster + Biotin + 5'-Deoxyadenosine + H+ + L-Methionine  (cytosol)

58. ISC [2Fe-2S] regeneration
   [2Fe-1S] desulfurated iron-sulfur cluster + IscS with bound sulfur + IscU scaffold protein → 4 H+ + IscS sulfur acceptor protein + IscU with bound [2Fe-2S] cluster  (cytosol)
   Genes: WP_040211567.1 and WP_040211569.1

59. ISC Cysteine desulfuration
   L-Cysteine + IscS sulfur acceptor protein → L-Alanine + IscS with bound sulfur  (cytosol)
   Genes: WP_040211567.1

60. ISC [2Fe-2S] Synthesis II
   Flavin adenine dinucleotide reduced + 2 Fe2+ + 2 IscS with bound sulfur + IscU with bound [2Fe-2S] cluster → Flavin adenine dinucleotide oxidized + 6 H+ + 2 IscS sulfur acceptor protein + IscU with two bound [2Fe-2S] clusters  (cytosol)
   Genes: WP_040211567.1 and WP_040211569.1

61. ISC [4Fe-4S] Reduction
   Flavin adenine dinucleotide reduced + 2 H+ + IscU with two bound [2Fe-2S] clusters → Flavin adenine dinucleotide oxidized + IscU with bound [4Fe-4S] cluster  (cytosol)
   Genes: WP_040211569.1 or (WP_040211567.1 and WP_040211569.1)

62. ISC [4Fe-4S] Transfer
   4 H+ + IscU with bound [4Fe-4S] cluster → [4Fe-4S] iron-sulfur cluster + IscU scaffold protein  (cytosol)
   Genes: WP_040211567.1 and WP_040211569.1

63. Iron-sulfur cluster damage (peroxide, spontaneous)
   2 [4Fe-4S] iron-sulfur cluster + 2 H+ + Hydrogen peroxide → 2 [3Fe-4S] damaged iron-sulfur cluster + 2 Fe3+ + 2 H2O  (cytosol)
   Genes: none (spontaneous)

64. Iron-sulfur cluster repair
   [3Fe-4S] damaged iron-sulfur cluster + Fe2+ → [4Fe-4S] iron-sulfur cluster  (cytosol)
   Genes: WP_040214379.1

65. ISC [2Fe-2S] Transfer
   4 H+ + IscU with bound [2Fe-2S] cluster → [2Fe-2S] iron-sulfur cluster + IscU scaffold protein  (cytosol)
   Genes: WP_040211567.1 and WP_040211569.1

66. 5'-deoxyadenosine nuclosidase
   5'-Deoxyadenosine + H2O → 5'-deoxyribose + Adenine  (cytosol)

67. Sirohydrochlorin ferrochelatase, EC 4.99.1.4
   Fe2+ + Sirohydrochlorin → 3 H+ + Siroheme  (cytosol)
   Genes: WP_052447271.1

68. Riboflavin kinase, EC 2.7.1.26
   ATP + Riboflavin → ADP + FMN + H+  (cytosol)
   Genes: WP_040211746.1 or WP_040214066.1

69. FMN adenylyltransferase, EC 2.7.7.2
   ATP + FMN + H+ → Flavin adenine dinucleotide oxidized + Diphosphate  (cytosol)
   Genes: WP_040211746.1

70. FMN reductase, EC 1.5.1.42
   FMN + H+ + Nicotinamide adenine dinucleotide - reduced → Reduced FMN + Nicotinamide adenine dinucleotide  (cytosol)
   Genes: WP_040215156.1

71. Ribosylnicotinamide kinase, EC 2.7.1.22
   ATP + N Ribosylnicotinamide C11H15N2O5 → ADP + H+ + NMN  (cytosol)
   Genes: WP_082023960.1

72. O-succinylbenzoate-CoA synthase, EC 4.2.1.113
   2-Succinyl-6-hydroxy-2,4-cyclohexadiene-1-carboxylate → H2O + O-Succinylbenzoate  (cytosol)
   Genes: WP_040210886.1

73. O-succinylbenzoate-CoA ligase, EC 6.2.1.26
   ATP + Coenzyme A + O-Succinylbenzoate → AMP + Diphosphate + O-Succinylbenzoyl-CoA  (cytosol)

74. Naphthoate synthase, EC 4.1.3.36
   O-Succinylbenzoyl-CoA → Coenzyme A + 1,4-Dihydroxy-2-naphthoate  (cytosol)

75. Glutamate-1-semialdehyde aminotransferase, EC 5.4.3.8
   L-Glutamate 1-semialdehyde ⇌ 5-Amino-4-oxopentanoate  (cytosol)
   Genes: WP_040211108.1

76. Porphobilinogen synthase, EC 4.2.1.24
   2 5-Amino-4-oxopentanoate → H+ + 2 H2O + Porphobilinogen  (cytosol)
   Genes: WP_040211105.1

77. Hydroxymethylbilane synthase, EC 4.3.1.8
   H2O + 4 Porphobilinogen → Hydroxymethylbilane + 4 Ammonium  (cytosol)
   Genes: WP_082023843.1

78. Uroporphyrinogen-III synthase, EC 4.2.1.75
   Hydroxymethylbilane → H2O + Uroporphyrinogen III  (cytosol)
   Genes: WP_040211104.1

79. Uroporphyrinogen methyltransferase, EC 2.1.1.107
   2 S-Adenosyl-L-methionine + Uroporphyrinogen III → 2 S-Adenosyl-L-homocysteine + Dihydrosirohydrochlorin + H+  (cytosol)
   Genes: WP_040211104.1

80. Sirohydrochlorin dehydrogenase (NAD), EC 1.3.1.76
   Dihydrosirohydrochlorin + Nicotinamide adenine dinucleotide → H+ + Nicotinamide adenine dinucleotide - reduced + Sirohydrochlorin  (cytosol)
   Genes: WP_052447271.1

81. Glutamyl-tRNA reductase, EC 1.2.1.70
   L-Glutamyl-tRNA(Glu) + H+ + Nicotinamide adenine dinucleotide phosphate - reduced → L-Glutamate 1-semialdehyde + Nicotinamide adenine dinucleotide phosphate + TRNA (Glu)  (cytosol)
   Genes: WP_040211093.1

82. Glutamyl-tRNA synthetase, EC 6.1.1.24
   ATP + L-Glutamate + TRNA (Glu) → AMP + L-Glutamyl-tRNA(Glu) + Diphosphate  (cytosol)
   Genes: WP_040212096.1

83. Hypothetical enyme, EC 3.1.3.74
   H2O + Pyridoxamine 5'-phosphate → Phosphate + Pyridoxamine  (cytosol)

84. Pyridoxamine kinase, EC 2.7.1.35
   ATP + Pyridoxamine → ADP + H+ + Pyridoxamine 5'-phosphate  (cytosol)
   Genes: WP_040213362.1

85. Pyridoxine 5-phosphate phosphatase, EC 3.1.3.74
   H2O + Pyridoxine 5'-phosphate → Phosphate + Pyridoxine  (cytosol)
   Genes: WP_040210341.1

86. Pyridoxine kinase, EC 2.7.1.35
   ATP + Pyridoxine → ADP + H+ + Pyridoxine 5'-phosphate  (cytosol)
   Genes: WP_040213362.1

87. Pyridoxal kinase, EC 2.7.1.35
   ATP + Pyridoxal → ADP + H+ + Pyridoxal 5'-phosphate  (cytosol)
   Genes: WP_040213362.1

88. Pyridoxal 5-phosphate phosphatase, EC 3.1.3.74
   H2O + Pyridoxal 5'-phosphate → Phosphate + Pyridoxal  (cytosol)
   Genes: WP_040210215.1 or WP_040210341.1 or WP_040213437.1

Genes: WP_040210215.1, WP_040213312.1, WP_040211587.1, WP_040215181.1, WP_052447399.1, WP_040214783.1, WP_040210584.1, WP_040211037.1, WP_040212314.1, WP_040213506.1, WP_040214384.1, WP_040213107.1, WP_040213760.1, WP_040211862.1, WP_040210692.1, WP_040210381.1, WP_040212720.1, WP_040212318.1, WP_040212168.1, WP_040211733.1, WP_040211861.1, WP_040214379.1, WP_040211746.1, WP_040215156.1, WP_040211108.1, WP_040213193.1, WP_040211093.1, WP_040212096.1, WP_040210271.1, WP_040211503.1, WP_082023843.1, WP_040213555.1, WP_040211567.1, WP_040211569.1, WP_040210305.1, WP_040215318.1, WP_040211735.1, WP_040212519.1, WP_040209972.1, WP_040212413.1, WP_040215308.1, WP_040211859.1, WP_040212071.1, WP_040213060.1, WP_040210341.1, WP_040213362.1, WP_040213807.1, WP_040211105.1, WP_040211635.1, WP_040210110.1, WP_040211664.1, WP_040213437.1, WP_040214066.1, WP_082023960.1, WP_052447271.1, WP_040210886.1, WP_040214782.1, WP_040212256.1, WP_040215316.1, WP_040213554.1, WP_040211730.1, WP_040211104.1